One subsystem of AGORA2 Escherichia coli KTE146, a genome-scale metabolic model of Escherichia coli KTE146, version 2.01: 12 reactions and 23 genes.

- L-cysteinylglycine + Water -> L-cysteine + Glycine in the cytosol. Alanyl Aminopeptidase (Cys-Gly) (EC 3.4.11.1, 3.4.11.2, 3.4.11.23, 3.4.13.-, 3.4.13.18), encoded by (WP_001018194.1 or A311_RS20625) or A311_RS22040 or A311_RS09170 or A311_RS16490 or A311_RS20155 or A311_RS17010 or (A311_RS08505 or WP_001603206.1) or (A311_RS17010 or A311_RS21880).
- ATP + L-cysteine + L-glutamate -> ADP + gamma-L-Glutamyl-L-cysteine + proton + hydrogenphosphate in the cytosol. Gamma-Glutamylcysteine Synthetase (EC 6.3.2.2), encoded by A311_RS07640 or WP_000611804.1 or WP_001130639.1.
- ATP + gamma-L-Glutamyl-L-cysteine + Glycine -> ADP + Reduced glutathione + proton + hydrogenphosphate in the cytosol. Glutathione Synthetase (EC 6.3.2.3), encoded by WP_000593273.1 or A311_RS06190.
- 15(S)-HPETE(1-) + 2 Reduced glutathione <-> Oxidized glutathione + Water + (15S)-15-Hydroxy-5,8,11-cis-13-trans-eicosatetraenoate in the cytosol. Glutathione: 15-HPETE oxidoreductase, encoded by WP_001154187.1 or A311_RS12685.
- 2 Reduced glutathione + Nicotinamide adenine dinucleotide phosphate <-> Oxidized glutathione + proton + Nicotinamide adenine dinucleotide phosphate - reduced in the cytosol. glutathione disulfide reductase (EC 1.8.1.7), encoded by A311_RS02595.
- 2 Reduced glutathione + Hydrogen peroxide -> Oxidized glutathione + 2 Water in the cytosol. Glutathione Peroxidase (EC 1.11.1.9), encoded by (A311_RS12685 or WP_001154187.1) or (A311_RS12685 or WP_001154187.1).
- (gamma-Glutamylcysteine)n-glycine + Reduced glutathione <-> [Glu(-Cys)]n+1-Gly + Glycine in the cytosol. Glutathione:poly(4-glutamyl-cysteinyl)glycine 4-glutamylcysteinyltransferase, encoded by WP_001603964.1.
- 5-oxoprolinate + ATP + 2 Water -> ADP + L-glutamate + proton + hydrogenphosphate in the cytosol. 5-Oxoproline Amidohydrolase (ATP-Hydrolysing) (Ir) (EC 3.5.2.9), encoded by A311_RS06235 or WP_000105566.1.
- L-3-Cyanoalanine + L-glutamate + proton <-> gamma-Glutamyl-beta-cyanoalanine + Water in the cytosol. (5-Glutamyl)-peptide:amino-acid 5-glutamyltransferase (EC 2.3.2.2), encoded by A311_RS02985.
- L-3-Cyanoalanine + L-glutamate + 2 proton -> gamma-Glutamyl-3-aminopropiononitrile + Carbon dioxide + Water in the cytosol. (5-Glutamyl)-peptide:amino-acid 5-glutamyltransferase (EC 2.3.2.2), encoded by A311_RS02985.
- L-cysteinylglycine + L-glutamate -> Reduced glutathione + Water in the cytosol. Gamma-glutamyltransferase (EC 2.3.2.2), encoded by A311_RS02985.
- N1,N8-Bis(glutathionyl)spermidine + Hydroperoxide <-> Water + ROH + Trypanothione disulfide in the cytosol. trypanothione:hydroperoxide oxidoreductase, encoded by WP_001068682.1.

Genes: A311_RS02985, WP_001018194.1, A311_RS20625, A311_RS22040, A311_RS09170, A311_RS16490, A311_RS20155, A311_RS17010, A311_RS08505, WP_001603206.1, A311_RS21880, A311_RS07640, WP_000611804.1, WP_001130639.1, WP_001154187.1, A311_RS12685, A311_RS02595, WP_000593273.1, A311_RS06190, A311_RS06235, WP_000105566.1, WP_001603964.1, WP_001068682.1

Subsystem: Glutathione metabolism